One subsystem of AGORA2 Bacteroides ovatus ATCC 8483, a genome-scale metabolic model of Bacteroides ovatus ATCC 8483, version 2.01: 4 reactions and 3 genes.

- AMP + Flavin adenine dinucleotide oxidized + 2 proton + Sulfite -> 5-adenylyl sulfate(2-) + Flavin adenine dinucleotide reduced in the cytosol. AMP,sulfite:(FAD) oxidoreductase, irreversible, no gene assigned.
- ATP + GTP + Water + sulfate -> 5-adenylyl sulfate(2-) + GDP + hydrogenphosphate + Diphosphate in the cytosol. Sulfate adenyltransferase (EC 2.7.7.4), encoded by 411476.11.peg.1629 and 411476.11.peg.1630.
- 5 proton + 3 Nicotinamide adenine dinucleotide phosphate - reduced + Sulfite -> 3 Water + Hydrogen sulfide + 3 Nicotinamide adenine dinucleotide phosphate in the cytosol. sulfite reductase (NADPH2) (EC 1.8.1.2), no gene assigned.
- proton + Nicotinamide adenine dinucleotide phosphate - reduced + Oxidized thioredoxin <-> Nicotinamide adenine dinucleotide phosphate + Reduced thioredoxin in the cytosol. Thioredoxin reductase (EC 1.8.1.9), encoded by 411476.11.peg.4370.

Genes: 411476.11.peg.1629, 411476.11.peg.1630, 411476.11.peg.4370

Subsystem: Sulfur metabolism